# Cardiolipin Biosynthesis CL(14:0/16:0/18:1(9Z)/22:0) (SMP0008178, PW009036)

Organism: Saccharomyces cerevisiae
Category: Metabolite Pathway / Metabolic

## Summary
The biosynthesis of cardiolipin (CL) begins in the endoplasmic reticulum. Glycerone phosphate interacts with an NADPH resulting in the release of NADP and glycerol 3-phosphate. Glycerol 3-phosphate reacts with glycerol-3-phosphate O-acyltransferase resulting in the release of 1-acyl-sn-glycerol 3-phosphate (lysophosphatidic acid or LysoPA). The resulting compound reacts with an acyl-CoA via lysophosphatidate acyltransferase, resulting in the release of a phosphatidic acid (PA or 1,2-diacyl-sn-glycerol 3-phosphate). Phosphatidic acid is transported to the mitochondrial outer membrane. Once in, it gets transported into the mitochondrial inner membrane. The phosphatidic acid reacts with cytidine triphosphate through a phosphatidate cytidyltransferase resulting in the release of a CDP-diacylglycerol (CDP-DG). The resulting compound reacts with a glycerol 3-phosphate through a CDP-diacylglycerol-glycerol-3-phosphate 3-phosphatidyltransferase resulting in the release of cytidine monophosphate and phosphatidylglycerophosphate (PGP). PGP reacts with phosphatidylglycerophosphatase GEP4 resulting in the release of phosphatidylglycerol (PG). PG reacts with a CDP-DG through a cardiolipin synthase resulting in the release of CL and cytidine monophosphate. Cardiolipin remodelling begins with the removal of an acyl chain to form 1-monolysocardiolipin (1-MLCL) via the lipase Cld1p. This is followed by the enzyme Taz1p transferring an acyl chain from a phospholipid (e.g. phosphatidylcholine) to reform cardiolipin.

## Proteins
Glycerol-3-phosphate O-acyltransferase 2 (GPT2, P36148); Glycerol-3-phosphate O-acyltransferase 1 (SCT1, P32784); acyl-CoA:lyso-phospholipid acyltransferase (ALE1, Q08548); Probable 1-acyl-sn-glycerol-3-phosphate acyltransferase (SLC1, P33333); Lipase 4 (TGL4, P36165); Lysophosphatidic acid:oleoyl-CoA acyltransferase 1 (LOA1, Q06508); Lipase 5 (TGL5, Q12043); CDP-diacylglycerol--glycerol-3-phosphate 3-phosphatidyltransferase (PGS1, P25578); Phosphatidate cytidylyltransferase, mitochondrial (TAM41, P53230); Phosphatidylglycerophosphatase GEP4, mitochondrial (GEP4, P38812); Protein UPS1, mitochondrial (UPS1, Q05776); Mitochondrial distribution and morphology protein 34 (MDM34, P53083); Phosphatidate cytidylyltransferase (CDS1, P38221); Mitochondrial distribution and morphology protein 35 (MDM35, O60200); Maintenance of mitochondrial morphology protein 1 (MMM1, P41800); Mitochondrial distribution and morphology protein 10 (MDM10, P18409); Mitochondrial distribution and morphology protein 12 (MDM12, Q92328); Cardiolipin synthase (CMP-forming) (CRD1, Q07560); lipase Cldp1 (CENPK1137D_3078, N1P9W4); transacylase Taz1p (CENPK1137D_1833, N1NWI7)

## Metabolites
(2E)-Hexadecenoyl-CoA; 1-MLCL(0:0/16:0/16:0/16:0); 1-palmitoylglycerol 3-phosphate; 2-MLCL(16:0/16:0/16:0/0:0); CDP-DG(14:0/16:0); CDP-DG(18:1(9Z)/22:0); CL(14:0/16:0/18:1(9Z)/22:0); Coenzyme A; Cytidine monophosphate; Cytidine triphosphate; Glycerol 3-phosphate; Glycerone phosphate; Hydrogen Ion; NADP; NADPH; PA(14:0/16:0); PG(14:0/16:0); PGP(14:0/16:0); Palmityl-CoA; Phosphate; Pyrophosphate; Water

## Reactions and transport
1. Hydrogen Ion + Glycerone phosphate + NADPH => NADP + Glycerol 3-phosphate
2. (2E)-Hexadecenoyl-CoA + Glycerol 3-phosphate => Coenzyme A + 1-palmitoylglycerol 3-phosphate; catalyst: Glycerol-3-phosphate O-acyltransferase (GPT2, SCT1)
3. Palmityl-CoA + 1-palmitoylglycerol 3-phosphate => Coenzyme A + PA(14:0/16:0); catalyst: oleoyl-CoA: lysophosphatidate acyltransferase (LOA1, ALE1, TGL4, SLC1, TGL5)
4. Transport: PA(14:0/16:0) [Mitochondrial Outer Membrane] => PA(14:0/16:0) [Inner Membrane]; transporter: Ups1/Mdm35p heterodimer (UPS1, MDM35)
5. Transport: PA(14:0/16:0) [Endoplasmic Reticulum] => PA(14:0/16:0) [Mitochondrial Outer Membrane]; transporter: ERMES COMPLEX (MMM1, MDM12, MDM10, MDM34)
6. Cytidine triphosphate + Hydrogen Ion + PA(14:0/16:0) => CDP-DG(14:0/16:0) + Pyrophosphate; catalyst: Phosphatidate cytidylyltransferase (CDS1, TAM41); EC 2.7.7.41
7. CDP-DG(14:0/16:0) + Glycerol 3-phosphate => PGP(14:0/16:0) + Cytidine monophosphate + Hydrogen Ion; catalyst: CDP-diacylglycerol--glycerol-3-phosphate 3-phosphatidyltransferase (PGS1); EC 2.7.8.5
8. PGP(14:0/16:0) + Water => PG(14:0/16:0) + Phosphate; catalyst: Phosphatidylglycerophosphatase GEP4, mitochondrial (GEP4); EC 3.1.3.27
9. CDP-DG(18:1(9Z)/22:0) + PG(14:0/16:0) => Cytidine monophosphate + CL(14:0/16:0/18:1(9Z)/22:0) + Hydrogen Ion; catalyst: Cardiolipin synthase (CMP-forming) (CRD1); EC 2.7.8.41
10. CL(14:0/16:0/18:1(9Z)/22:0) => CL(14:0/16:0/18:1(9Z)/22:0) (the change is not specified)
11. CL(14:0/16:0/18:1(9Z)/22:0) => 1-MLCL(0:0/16:0/16:0/16:0); catalyst: lipase Cldp1 (CENPK1137D_3078)
12. 1-MLCL(0:0/16:0/16:0/16:0) => 2-MLCL(16:0/16:0/16:0/0:0)
13. 2-MLCL(16:0/16:0/16:0/0:0) => 2-MLCL(16:0/16:0/16:0/0:0) (the change is not specified)
14. 2-MLCL(16:0/16:0/16:0/0:0) => CL(14:0/16:0/18:1(9Z)/22:0); catalyst: transacylase Taz1p (CENPK1137D_1833)

## References
PMID 8196651, PMID 7961476, PMID 15210723, PMID 7476212, PMID 8789261, PMID 9169874, PMID 11544256, PMID 8196765, PMID 24374639, PMID 7608137, PMID 1332308, PMID 8972579, PMID 8203164